A KEGG organism pathway
Organism: Flavobacteriaceae bacterium UJ101 (Prokaryotes > Bacteria > Bacteroidota > unclassified Flavobacteriaceae)
Genes are placed on KEGG's reference pathway by orthology. The organism may not use every step.

Interactions and regulation (reference wiring, genes placed by orthology)
- Orthophosphate is linked to phoR/UJ101_02012 [phoR] (relation type not given).
- phoR/UJ101_02012 [phoR] activates UJ101_02013 [phoB1]/UJ101_02102 [phoB1]/UJ101_02289 [phoB1] by phosphorylation.

Genes
- phoR (UJ101_01024): histidine kinase [K07636; EC 2.7.13.3]
- UJ101_02012: histidine kinase [K07636; EC 2.7.13.3]
- UJ101_02013: DNA-binding response regulator MtrA [K07658]
- UJ101_02102: response regulator ArlR [K07658]
- UJ101_02289: phosphate regulon transcriptional regulatory protein [K07658]
- UJ101_02711: putative membrane fusion protein SilB [K07798]
- UJ101_02714: cation efflux system protein CzcA [K07787]
- UJ101_00260: chromosomal replication initiator protein DnaA [K02313]
- UJ101_01069: hypothetical protein [K20483; EC 3.13.2.4]
- UJ101_01070: hypothetical protein [K20484; EC 3.13.2.4]
- UJ101_01373: teichoic acid export ATP-binding protein TagH [K09697; EC 7.2.2.4]
- UJ101_01374: ABC transporter permease protein NatB [K09696]
- UJ101_01224: nitrogen fixation nifHD1 region GlnB-like protein [K04751]
- glnA|GLUL (UJ101_01540): glutamate--ammonia ligase [K01915; EC 6.3.1.2]
- atoB (UJ101_01360): acetyl-CoA C-acetyltransferase [K00626; EC 2.3.1.9]
- UJ101_01174: RNA polymerase sigma-54 factor [K03092]
- glsA|GLS (UJ101_01743): glutaminase [K01425; EC 3.5.1.2]
- ccoNO (UJ101_00920): cytochrome-c oxidase [K15862; EC 7.1.1.9]
- UJ101_00918: hypothetical protein [K00406]
- UJ101_00890: hypothetical protein [K12340]
- UJ101_01771: hypothetical protein [K12340]
- UJ101_02645: hypothetical protein [K12340]
- UJ101_00285: hypothetical protein [K01991]
- UJ101_00261: protein-tyrosine-phosphatase [K25307; EC 3.1.3.48]
- etk-wzc (UJ101_00284): putative tyrosine-protein kinase EpsB [K16692; EC 2.7.10.3]
- wecB (UJ101_00296): UDP-N-acetylglucosamine 2-epimerase (non-hydrolyzing) [K01791; EC 5.1.3.14]

Name of this pathway: Two-component system - Flavobacteriaceae bacterium UJ101
KEGG pathway fbu02020
Class: Environmental Information Processing > Signal transduction
